Cardiolipin Biosynthesis CL(i-14:0/a-13:0/a-15:0/i-14:0)[rac] (SMP0358415, PW364217)

Organism: Homo sapiens
Category: Metabolite Pathway / Metabolic

Description:
Cardiolipin (CL) is an important component of the inner mitochondrial membrane where it constitutes about 20% of the total lipid composition. It is essential for the optimal function of numerous enzymes that are involved in mitochondrial energy metabolism (Wikipedia). Cardiolipin biosynthesis occurs mainly in the mitochondria, but there also exists an alternative synthesis route for CDP-diacylglycerol that takes place in the endoplasmic reticulum. This second route may supplement this pathway. All membrane-localized enzymes are coloured dark green in the image. First, dihydroxyacetone phosphate (or glycerone phosphate) from glycolysis is used by the cytosolic enzyme glycerol-3-phosphate dehydrogenase [NAD(+)] to synthesize sn-glycerol 3-phosphate. Second, the mitochondrial outer membrane enzyme glycerol-3-phosphate acyltransferase esterifies an acyl-group to the sn-1 position of sn-glycerol 3-phosphate to form 1-acyl-sn-glycerol 3-phosphate (lysophosphatidic acid or LPA). Third, the enzyme 1-acyl-sn-glycerol-3-phosphate acyltransferase converts LPA into phosphatidic acid (PA or 1,2-diacyl-sn-glycerol 3-phosphate) by esterifying an acyl-group to the sn-2 position of the glycerol backbone. PA is then transferred to the inner mitochondrial membrane to continue cardiolipin synthesis. Fourth, magnesium-dependent phosphatidate cytidylyltransferase catalyzes the conversion of PA into CDP-diacylglycerol. Fifth, CDP-diacylglycerol--glycerol-3-phosphate 3-phosphatidyltransferase synthesizes phosphatidylglycerophosphate (PGP). Sixth, phosphatidylglycerophosphatase and protein-tyrosine phosphatase dephosphorylates PGP to form phosphatidylglycerol (PG). Last, cardiolipin synthase catalyzes the synthesis of cardiolipin by transferring a phosphatidyl group from a second CDP-diacylglycerol to PG. It requires a divalent metal cation cofactor.

Reactions among these elements:
1. Dihydroxyacetone phosphate + NADH => Glycerol 3-phosphate + NAD; catalysed by Glycerol-3-phosphate dehydrogenase [NAD(+)], cytoplasmic (GPD1)
2. Isotetradecanoyl-CoA + Glycerol 3-phosphate => Coenzyme A + LysoPA(i-14:0/0:0); catalysed by Glycerol-3-phosphate acyltransferase (GPAM)
3. LysoPA(i-14:0/0:0) + Anteisotridecanoyl-CoA => PA(i-14:0/a-13:0) + Coenzyme A; catalysed by 1-Acyl-sn-glycerol-3-phosphate acyltransferase epsilon (AGPAT5)
4. Cytidine triphosphate + PA(i-14:0/a-13:0) => Pyrophosphate + CDP-DG(i-14:0/a-13:0); catalysed by Phosphatidate cytidylyltransferase 2 (CDS2)
5. CDP-DG(i-14:0/a-13:0) + Glycerol 3-phosphate => PGP(i-14:0/a-13:0) + Cytidine monophosphate; catalysed by CDP-diacylglycerol--glycerol-3-phosphate 3-phosphatidyltransferase, mitochondrial (PGS1)

Proteins:
Glycerol-3-phosphate dehydrogenase [NAD(+)], cytoplasmic (GPD1, P21695); 1-Acyl-sn-glycerol-3-phosphate acyltransferase epsilon (AGPAT5, Q9NUQ2); Phosphatidate cytidylyltransferase 2 (CDS2, O95674); CDP-diacylglycerol--glycerol-3-phosphate 3-phosphatidyltransferase, mitochondrial (PGS1, Q32NB8); Phosphatidylglycerophosphatase and protein-tyrosine phosphatase 1 (PTPMT1, Q8WUK0); Cardiolipin synthase (CRLS1, Q9UJA2); Glycerol-3-phosphate acyltransferase

Genes in the diagram:
GPAM

Metabolites:
Anteisotridecanoyl-CoA; CDP-DG(a-15:0/i-14:0); CDP-DG(i-14:0/a-13:0); Coenzyme A; Cytidine monophosphate; Cytidine triphosphate; Dihydroxyacetone phosphate; Glycerol 3-phosphate; Hydrogen Ion; Isotetradecanoyl-CoA; LysoPA(i-14:0/0:0); NAD; NADH; PA(i-14:0/a-13:0); PG(16:0/16:0); PGP(i-14:0/a-13:0); Phosphate; Pyrophosphate; Water

References:
PMID 16678169, PMID 21173190, PMID 22409430, PMID 16460752, PMID 24549054, PMID 7772607, PMID 14702039, PMID 17974005